Cardiolipin Biosynthesis CL(13:0/14:0/a-17:0/a-25:0) (SMP0225706)

Organism: Homo sapiens
Category: Metabolite Pathway / Metabolic

Description:
Cardiolipin (CL) is an important component of the inner mitochondrial membrane where it constitutes about 20% of the total lipid composition. It is essential for the optimal function of numerous enzymes that are involved in mitochondrial energy metabolism (Wikipedia). Cardiolipin biosynthesis occurs mainly in the mitochondria, but there also exists an alternative synthesis route for CDP-diacylglycerol that takes place in the endoplasmic reticulum. This second route may supplement this pathway. All membrane-localized enzymes are coloured dark green in the image. First, dihydroxyacetone phosphate (or glycerone phosphate) from glycolysis is used by the cytosolic enzyme glycerol-3-phosphate dehydrogenase [NAD(+)] to synthesize sn-glycerol 3-phosphate. Second, the mitochondrial outer membrane enzyme glycerol-3-phosphate acyltransferase esterifies an acyl-group to the sn-1 position of sn-glycerol 3-phosphate to form 1-acyl-sn-glycerol 3-phosphate (lysophosphatidic acid or LPA). Third, the enzyme 1-acyl-sn-glycerol-3-phosphate acyltransferase converts LPA into phosphatidic acid (PA or 1,2-diacyl-sn-glycerol 3-phosphate) by esterifying an acyl-group to the sn-2 position of the glycerol backbone. PA is then transferred to the inner mitochondrial membrane to continue cardiolipin synthesis. Fourth, magnesium-dependent phosphatidate cytidylyltransferase catalyzes the conversion of PA into CDP-diacylglycerol. Fifth, CDP-diacylglycerol--glycerol-3-phosphate 3-phosphatidyltransferase synthesizes phosphatidylglycerophosphate (PGP). Sixth, phosphatidylglycerophosphatase and protein-tyrosine phosphatase dephosphorylates PGP to form phosphatidylglycerol (PG). Last, cardiolipin synthase catalyzes the synthesis of cardiolipin by transferring a phosphatidyl group from a second CDP-diacylglycerol to PG. It requires a divalent metal cation cofactor.

Proteins:
Glycerol-3-phosphate dehydrogenase [NAD(+)], cytoplasmic (GPD1, P21695); 1-Acyl-sn-glycerol-3-phosphate acyltransferase epsilon (AGPAT5, Q9NUQ2); Phosphatidate cytidylyltransferase 2 (CDS2, O95674); CDP-diacylglycerol--glycerol-3-phosphate 3-phosphatidyltransferase, mitochondrial (PGS1, Q32NB8); Phosphatidylglycerophosphatase and protein-tyrosine phosphatase 1 (PTPMT1, Q8WUK0); Cardiolipin synthase (CRLS1, Q9UJA2); Glycerol-3-phosphate acyltransferase

Genes in the diagram:
GPAM

Metabolites:
CDP-DG(a-17:0/a-25:0); Coenzyme A; Cytidine monophosphate; Cytidine triphosphate; Dihydroxyacetone phosphate; Glycerol 3-phosphate; Hydrogen Ion; NAD; NADH; PG(16:0/16:0); Phosphate; Pyrophosphate; Tetradecanoyl-CoA ; Tridecanoyl-CoA; Water

Reactions among these elements:
1. Dihydroxyacetone phosphate + NADH => Glycerol 3-phosphate + NAD; enzyme: Glycerol-3-phosphate dehydrogenase [NAD(+)], cytoplasmic (GPD1)

References:
PMID 16678169, PMID 21173190, PMID 22409430, PMID 18238778, PMID 16460752, PMID 24549054, PMID 7772607, PMID 14702039, PMID 17974005